AGORA2 Pseudomonas aeruginosa 2192: Glyoxylate and dicarboxylate metabolism
Organism: Pseudomonas aeruginosa 2192
18 reactions and 45 genes.
Reactions are grouped by the subsystem they have in other AGORA2 strains.

reaction | equation | compartment | EC | gene rule | PMID
N,N-Dimethylformamide amidohydrolase | DMF|N,N-Dimethylmethanamide|N,N-Dimethylformamide + H2O <-> Dimethylamine + Formate | cytoplasm | - | PA2G_RS22335 | -
Formate Dehydrogenase | Formate + NAD+ -> CO2 + NADH | cytoplasm | 1.2.1.2 | PA2G_RS26315 or PA2G_RS26310 or PA2G_RS24400 or PA2G_RS10525 or PA2G_RS10590 or PA2G_RS24405 | -
formamidase | Formamide + H2O -> Formate + Ammonium | cytoplasm | 3.5.1.49 | - | -
Glycoaldehyde:CO2 ligase | CO2 + glycolaldehyde -> H+ + 3-hydroxypyruvate | cytoplasm | 4.1.1.40 | PA2G_RS28530 or WP_003084072.1 or PA2G_RS21230 | -
hydroxypyruvate isomerase | 3-hydroxypyruvate <-> 2-Hydroxy-3-oxopropanoate | cytoplasm | 5.3.1.22 | WP_004348959.1 or PA2G_RS22880 or PA2G_RS02395 | -
tartronate semialdehyde reductase irreversible | 2-Hydroxy-3-oxopropanoate + H+ + NADH -> D-glycerate + NAD+ | cytoplasm | - | WP_003087180.1 or PA2G_RS02790 or PA2G_RS02390 or PA2G_RS13995 or PA2G_RS13995 or PA2G_RS02390 or PA2G_RS02790 or WP_003087180.1 | -
Glycerate Kinase | ATP + D-glycerate -> D-Glycerate 2-phosphate + ADP + H+ | cytoplasm | 2.7.1.165, 2.7.1.31 | PA2G_RS19795 | -
tartronate semialdehyde reductase, NADP | 2-Hydroxy-3-oxopropanoate + H+ + NADPH <-> D-glycerate + NADP+ | cytoplasm | 1.1.1.60 | WP_003087180.1 or PA2G_RS02790 or PA2G_RS02390 or PA2G_RS13995 or PA2G_RS02390 or PA2G_RS13995 or PA2G_RS02790 or WP_003087180.1 | -
glu-L[c]:ferredoxin oxidoreductase (transaminating) | Oxidized ferredoxin + 2 L-glutamate <-> 2-Oxoglutarate + Reduced ferredoxin + L-glutamine | cytoplasm | 1.4.7.1 | PA2G_RS15685 | -
Phosphoglycolate Phosphatase | 2-phosphonatoglycolate(3-) + H2O -> glycolate + phosphate | cytoplasm | 3.1.3.18 | WP_003111503.1 or PA2G_RS23210 or PA2G_RS20420 or WP_003113205.1 | -
Glycolate oxidase | glycolate + O2 -> glyoxylate + Hydrogen peroxide | cytoplasm | 1.1.3.15 | unknown gene and PA2G_RS23500 | -
glyoxalate carboligase | 2 glyoxylate + H+ -> 2-Hydroxy-3-oxopropanoate + CO2 | cytoplasm | 4.1.1.47 | WP_003087182.1 or PA2G_RS02400 | -
Glyoxylate Oxidase | glyoxylate + H2O + NAD+ -> 2 H+ + NADH + oxalate(2-) | cytoplasm | - | WP_004351750.1 or WP_003120440.1 or WP_004351623.1 or WP_003107137.1 or PA2G_RS18675 or WP_004350406.1 or PA2G_RS23715 or WP_003112672.1 or WP_003160203.1 or PA2G_RS21165 or WP_003113043.1 or WP_043884903.1 or PA2G_RS17815 or PA2G_RS10530 | -
Glycolate dehydrogenase (NAD) | glyoxylate + H+ + NADH -> glycolate + NAD+ | cytoplasm | 1.1.1.26 | (PA2G_RS17185 and PA2G_RS17185) or PA2G_RS17185 or WP_004352719.1 or PA2G_RS27340 | -
Glycolate oxidase | glycolate + Ubiquinone-8 -> glyoxylate + Ubiquinol-8 | cytoplasm | 1.1.3.15 | PA2G_RS23510 and PA2G_RS23505 and PA2G_RS23500 | -
Glycolate Dehydrogenase (NADP) | glyoxylate + H+ + NADPH -> glycolate + NADP+ | cytoplasm | 1.1.1.79 | PA2G_RS17185 and PA2G_RS17185 | -
Glycolate oxidase | glycolate + Menaquinone 8 -> glyoxylate + Menaquinol 8 | cytoplasm | 1.1.3.15 | PA2G_RS23510 and PA2G_RS23500 and PA2G_RS23505 | -
Glycolate oxidase | 2-Demethylmenaquinone 8 + glycolate -> 2-Demethylmenaquinol 8 + glyoxylate | cytoplasm | 1.1.3.15 | PA2G_RS23505 and PA2G_RS23500 and PA2G_RS23510 | -

Genes: PA2G_RS22335, PA2G_RS26315, PA2G_RS26310, PA2G_RS24400, PA2G_RS10525, PA2G_RS10590, PA2G_RS24405, PA2G_RS28530, WP_003084072.1, PA2G_RS21230, PA2G_RS15685, WP_003087182.1, PA2G_RS02400, WP_004351750.1, WP_003120440.1, WP_004351623.1, WP_003107137.1, PA2G_RS18675, WP_004350406.1, PA2G_RS23715, WP_003112672.1, WP_003160203.1, PA2G_RS21165, WP_003113043.1, WP_043884903.1, PA2G_RS17815, PA2G_RS10530, PA2G_RS19795, PA2G_RS17185, WP_004352719.1, PA2G_RS27340, PA2G_RS23500, PA2G_RS23510, PA2G_RS23505, WP_004348959.1, PA2G_RS22880, PA2G_RS02395, WP_003111503.1, PA2G_RS23210, PA2G_RS20420, WP_003113205.1, WP_003087180.1, PA2G_RS02790, PA2G_RS02390, PA2G_RS13995